# Degradation of aromatic compounds - Elioraea tepida
KEGG pathway elio01220
Organism: Elioraea tepida (Prokaryotes > Bacteria > Alphaproteobacteria > Elioraea)
Genes are placed on KEGG's reference pathway by orthology. The organism may not use every step.
Class: Pathway map

## Reactions
* trans-3-Hydroxycinnamate => trans-2,3-Dihydroxycinnamate. trans-3-Hydroxycinnamate + Oxygen + NADH + H+ <=> trans-2,3-Dihydroxycinnamate + H2O + NAD+ (R06787, EC 1.14.13.127). Catalysed by 3-(3-hydroxy-phenyl)propionate hydroxylase: KO353_01845.
* cis,cis-Muconate <=> (S)-5-Oxo-2,5-dihydrofuran-2-acetate (R06989, EC 5.5.1.1). Catalysed by muconate cycloisomerase: KO353_14990.
* 3-Methyl-cis,cis-hexadienedioate <=> 3-Methylmuconolactone (R09229, EC 5.5.1.1). Catalysed by muconate cycloisomerase: KO353_14990.
* 2-Carboxy-2,5-dihydro-5-oxofuran-2-acetate => 2-Oxo-2,3-dihydrofuran-5-acetate. 2-Carboxy-2,5-dihydro-5-oxofuran-2-acetate <=> 2-Oxo-2,3-dihydrofuran-5-acetate + CO2 (R03470, EC 4.1.1.44). Catalysed by 4-carboxymuconolactone decarboxylase: KO353_05980.
* epsilon-Caprolactone => 6-Hydroxyhexanoic acid. epsilon-Caprolactone + H2O <=> 6-Hydroxyhexanoic acid (R03751, EC 3.1.1.17). Catalysed by gluconolactonase: KO353_15985, KO353_15990.
* 3-(3-Hydroxyphenyl)propanoic acid => 3-(2,3-Dihydroxyphenyl)propanoate. 3-(3-Hydroxyphenyl)propanoic acid + Oxygen + NADH + H+ <=> 3-(2,3-Dihydroxyphenyl)propanoate + H2O + NAD+ (R06786, EC 1.14.13.127). Catalysed by 3-(3-hydroxy-phenyl)propionate hydroxylase: KO353_01845.
* 1-Hydroxymethylnaphthalene => 1-Naphthaldehyde. 1-Hydroxymethylnaphthalene + NAD+ <=> 1-Naphthaldehyde + NADH + H+ (R06917, EC 1.1.1.1). Catalysed by alcohol dehydrogenase: KO353_11390; alcohol dehydrogenase, propanol-preferring: KO353_11390, KO353_13630.
* (2-Naphthyl)methanol => 2-Naphthaldehyde. (2-Naphthyl)methanol + NAD+ <=> 2-Naphthaldehyde + NADH + H+ (R06927, EC 1.1.1.1). Catalysed by alcohol dehydrogenase: KO353_11390; alcohol dehydrogenase, propanol-preferring: KO353_11390, KO353_13630.
